A KEGG organism pathway
Organism: Parageobacillus thermoglucosidasius DSM 2542 (Prokaryotes > Bacteria > Bacilli > Parageobacillus)
Genes are placed on KEGG's reference pathway by orthology. The organism may not use every step.

[Reaction sequence 1]
1) 5-(2-Hydroxyethyl)-4-methylthiazole => 4-Methyl-5-(2-phosphooxyethyl)thiazole. ATP + 5-(2-Hydroxyethyl)-4-methylthiazole <=> ADP + 4-Methyl-5-(2-phosphooxyethyl)thiazole (R04448, EC 2.7.1.50). Catalysed by hydroxyethylthiazole kinase: AOT13_14395.
2) New starting compound: 4-Amino-5-hydroxymethyl-2-methylpyrimidine => 4-Amino-2-methyl-5-(phosphooxymethyl)pyrimidine. ATP + 4-Amino-5-hydroxymethyl-2-methylpyrimidine <=> ADP + 4-Amino-2-methyl-5-(phosphooxymethyl)pyrimidine (R03471, EC 2.7.1.49). Catalysed by hydroxymethylpyrimidine/phosphomethylpyrimidine kinase: AOT13_14390.
3) 4-Amino-2-methyl-5-(phosphooxymethyl)pyrimidine => 4-Amino-5-hydroxymethyl-2-methylpyrimidine diphosphate. ATP + 4-Amino-2-methyl-5-(phosphooxymethyl)pyrimidine <=> ADP + 4-Amino-5-hydroxymethyl-2-methylpyrimidine diphosphate (R04509, EC 2.7.4.7). Catalysed by hydroxymethylpyrimidine/phosphomethylpyrimidine kinase: AOT13_14390.
4) 4-Amino-5-hydroxymethyl-2-methylpyrimidine diphosphate + 4-Methyl-5-(2-phosphooxyethyl)thiazole => Thiamin monophosphate. 4-Amino-5-hydroxymethyl-2-methylpyrimidine diphosphate + 4-Methyl-5-(2-phosphooxyethyl)thiazole <=> Diphosphate + Thiamin monophosphate (R03223, EC 2.5.1.3). Catalysed by thiamine-phosphate pyrophosphorylase: thiE (AOT13_14385).

[Reaction sequence 2 (genes listed for only part of it)]
1) Sulfur-carrier protein => Adenylyl-[sulfur-carrier protein]. Sulfur-carrier protein + ATP <=> Adenylyl-[sulfur-carrier protein] + Diphosphate (R07459, EC 2.7.7.73). Catalysed by sulfur carrier protein ThiS adenylyltransferase: AOT13_06610.
2) Adenylyl-[sulfur-carrier protein] => Thiocarboxy-[sulfur-carrier protein]. [Enzyme]-S-sulfanylcysteine + Adenylyl-[sulfur-carrier protein] + Reduced acceptor <=> AMP + Thiocarboxy-[sulfur-carrier protein] + [Enzyme]-cysteine + Acceptor (R07461, EC 2.8.1.4). Catalysed by tRNA uracil 4-sulfurtransferase: AOT13_18300.
3) New starting compound: Glycine => Iminoglycine. Glycine + Oxygen <=> Iminoglycine + Hydrogen peroxide (R07463, EC 1.4.3.19). Catalysed by glycine oxidase: AOT13_06595.
4) 1-Deoxy-D-xylulose 5-phosphate + Iminoglycine + Thiocarboxy-[sulfur-carrier protein] => 2-[(2R,5Z)-2-Carboxy-4-methylthiazol-5(2H)-ylidene]ethyl phosphate. 1-Deoxy-D-xylulose 5-phosphate + Iminoglycine + Thiocarboxy-[sulfur-carrier protein] <=> 2-[(2R,5Z)-2-Carboxy-4-methylthiazol-5(2H)-ylidene]ethyl phosphate + Sulfur-carrier protein + 2 H2O (R10247, EC 2.8.1.10). Catalysed by thiazole synthase: AOT13_06605.
5) 2-[(2R,5Z)-2-Carboxy-4-methylthiazol-5(2H)-ylidene]ethyl phosphate <=> 2-(2-Carboxy-4-methylthiazol-5-yl)ethyl phosphate (R09977, EC 5.3.99.10). Catalysed by thiazole tautomerase (transcriptional regulator TenI): AOT13_06590.
6) New starting compound: Aminoimidazole ribotide => 4-Amino-2-methyl-5-(phosphooxymethyl)pyrimidine. Aminoimidazole ribotide + S-Adenosyl-L-methionine <=> 4-Amino-2-methyl-5-(phosphooxymethyl)pyrimidine + 5'-Deoxyadenosine + L-Methionine + Formate + CO (R03472, EC 4.1.99.17). Catalysed by phosphomethylpyrimidine synthase: AOT13_05385.
7) 4-Amino-2-methyl-5-(phosphooxymethyl)pyrimidine => 4-Amino-5-hydroxymethyl-2-methylpyrimidine diphosphate. Reaction R04509 (AOT13_14390), as in step 3 of reaction sequence 1.
8) 4-Amino-5-hydroxymethyl-2-methylpyrimidine diphosphate + 2-(2-Carboxy-4-methylthiazol-5-yl)ethyl phosphate => Thiamin monophosphate. 4-Amino-5-hydroxymethyl-2-methylpyrimidine diphosphate + 2-(2-Carboxy-4-methylthiazol-5-yl)ethyl phosphate <=> Thiamin monophosphate + Diphosphate + CO2 (R10712, EC 2.5.1.3). Catalysed by thiamine-phosphate pyrophosphorylase: thiE.
9) Thiamin monophosphate => Thiamin diphosphate. Reaction R00617. No gene is listed for this step.

[Further reactions]
* Thiamin monophosphate => Thiamine. Thiamin monophosphate + H2O <=> Thiamine + Orthophosphate (R02135, EC 3.1.3.1, 3.1.3.100). Catalysed by alkaline phosphatase: AOT13_11200; ribosome biogenesis GTPase / thiamine phosphate phosphatase: AOT13_08870.
* Thiamine => Thiamin diphosphate. ATP + Thiamine <=> AMP + Thiamin diphosphate (R00619, EC 2.7.6.2). Catalysed by thiamine pyrophosphokinase: AOT13_08880.
* Thiamin diphosphate => Thiamin monophosphate. Thiamin diphosphate + H2O <=> Thiamin monophosphate + Orthophosphate (R00615, EC 3.6.1.-). Catalysed by ribosome biogenesis GTPase / thiamine phosphate phosphatase: AOT13_08870.
* Thiamin diphosphate => Thiamin triphosphate. Thiamin diphosphate + ADP <=> Thiamin triphosphate + AMP (R11319, EC 2.7.4.3). Catalysed by adenylate kinase: AOT13_02295.
* Thiamine => 4-Amino-5-hydroxymethyl-2-methylpyrimidine + 5-(2-Hydroxyethyl)-4-methylthiazole. Thiamine + H2O <=> 4-Amino-5-hydroxymethyl-2-methylpyrimidine + 5-(2-Hydroxyethyl)-4-methylthiazole + H+ (R02133, EC 3.5.99.2). Catalysed by thiaminase (transcriptional activator TenA): AOT13_06570.
* 4-Amino-5-aminomethyl-2-methylpyrimidine => 4-Amino-5-hydroxymethyl-2-methylpyrimidine. 4-Amino-5-aminomethyl-2-methylpyrimidine + H2O <=> 4-Amino-5-hydroxymethyl-2-methylpyrimidine + Ammonia (R09993, EC 3.5.99.2). Catalysed by thiaminase (transcriptional activator TenA): AOT13_06570.
* D-Glyceraldehyde 3-phosphate + Pyruvate => 1-Deoxy-D-xylulose 5-phosphate. Pyruvate + D-Glyceraldehyde 3-phosphate <=> 1-Deoxy-D-xylulose 5-phosphate + CO2 (R05636, EC 2.2.1.7). Catalysed by 1-deoxy-D-xylulose-5-phosphate synthase: AOT13_16435.
* [Enzyme]-cysteine + L-Cysteine => [Enzyme]-S-sulfanylcysteine. [Enzyme]-cysteine + L-Cysteine <=> [Enzyme]-S-sulfanylcysteine + L-Alanine (R07460, EC 2.8.1.7). Catalysed by cysteine desulfurase: AOT13_17270, AOT13_17440, AOT13_18305.

The pathway described above: Thiamine metabolism - Parageobacillus thermoglucosidasius DSM 2542
KEGG pathway ptl00730
Class: Metabolism > Metabolism of cofactors and vitamins

[Modules complete in this genome]
* Thiamine salvage pathway, HMP/HET => TMP (M00899)
